Transport, Outer Membrane in an organism or community that the file does not name
Subsystem of SRR9222021.asm1 (Gibbons-Lab/2021_microbiome_course_data), a genome-scale metabolic model of an organism or community that the file does not name. It holds 40 reactions and 9 genes.
The model file names no subsystems; reactions are grouped by the subsystem or pathway that their identifiers have in BiGG, VMH, KEGG or MetaCyc, so a group may be only a fragment of its pathway.

1. 2 5 diketo D gluconate transport via diffusion  extracellular to periplasm (25DKGLCNtex)
   2,5-diketo-D-gluconate [extracellular space] ⇌ 2,5-diketo-D-gluconate [periplasm]

2. Ketogluconate transport via diffusion  extracellular to periplasm (2DHGLCNtex)
   2-Dehydro-D-gluconate [extracellular space] ⇌ 2-Dehydro-D-gluconate [periplasm]
   MetaNetX MNXR94791

3. 4-Hydroxybenzoate transport (extracellular) (4HBZtex)
   4-Hydroxybenzoate [extracellular space] ⇌ 4-Hydroxybenzoate [periplasm]
   MetaNetX MNXR95013

4. 4 Oxopentanoate transport via diffusion (4OXPTNtex)
   4 Oxopentanoate [extracellular space] ⇌ 4 Oxopentanoate [periplasm]

5. N-acetylneuraminate transport via diffusion (extracellular to periplasm) (ACNAMtex)
   N-Acetylneuraminate [extracellular space] ⇌ N-Acetylneuraminate [periplasm]
   Rhea 28991, 28992; MetaNetX MNXR95292

6. Ampicilin transport  extracellular (APCtex)
   Ampicillin [extracellular space] ⇌ Ampicillin [periplasm]

7. L Carnosine transport via diffusion  extracellular to periplasm (CARNtex)
   L-Carnosine [extracellular space] ⇌ L-Carnosine [periplasm]

8. Chloramphenicol transport via TolC system (CMtpp)
   Chloramphenicol [periplasm] + H+ [periplasm] → Chloramphenicol [extracellular space] + H+ [cytosol]
   Genes: k141_18_22 or (k141_25_12 and k141_68_6) or (k141_25_12 and k141_79_2) or (k141_25_12 and k141_79_2 and k141_79_3)
   MetaNetX MNXR96809

9. Co transport via diffusion (extracellular to periplasm) (COt_1)
   Carbon monoxide [extracellular space] ⇌ Carbon monoxide [periplasm]
   Genes: none (spontaneous)
   MetaNetX MNXR96863

10. Deoxyadenosine transport via diffusion (extracellular to periplasm) (DADNtex)
   Deoxyadenosine [extracellular space] ⇌ Deoxyadenosine [periplasm]
   MetaNetX MNXR97081

11. Deoxycytidine transport via diffusion (extracellular to periplasm) (DCYTtex)
   Deoxycytidine [extracellular space] ⇌ Deoxycytidine [periplasm]
   MetaNetX MNXR97208

12. Doxorubicin transport via TolC system (DOXRBCNtpp)
   Doxorubicin [periplasm] + H+ [periplasm] → Doxorubicin [extracellular space] + H+ [cytosol]
   Genes: (k141_25_12 and k141_68_6) or (k141_25_12 and k141_79_2)
   MetaNetX MNXR97761

13. Deoxyuridine transport via diffusion (extracellular to periplasm) (DURItex)
   Deoxyuridine [extracellular space] ⇌ Deoxyuridine [periplasm]
   MetaNetX MNXR97819

14. Ferric-dicitrate transport via ton system (extracellular) (FE3DCITtonex)
   Fe(III)dicitrate [extracellular space] + H+ [periplasm] → Fe(III)dicitrate [periplasm] + H+ [cytosol]
   Genes: k141_63_11
   MetaNetX MNXR99509

15. Fe-enterobactin transport via ton system (extracellular) (FEENTERtonex)
   Fe-enterobactin [extracellular space] + H+ [periplasm] → Fe-enterobactin [periplasm] + H+ [cytosol]
   Genes: k141_86_19 or k141_91_4
   MetaNetX MNXR99549

16. Fusidic acid transport via TolC system (FUSAtpp)
   Fusidic acid [periplasm] + H+ [periplasm] → Fusidic acid [extracellular space] + H+ [cytosol]
   Genes: (k141_25_12 and k141_68_6) or (k141_25_12 and k141_79_2)
   MetaNetX MNXR99718

17. Heptanoate transport via diffusion  extracellular to periplasm (HPAtexi)
   Heptanoate [extracellular space] → Heptanoate [periplasm]

18. Maltohexaose transport via diffusion (extracellular to periplasm) irreversible (MALTHXtexi)
   Maltohexaose [extracellular space] → Maltohexaose [periplasm]
   MetaNetX MNXR101354

19. MaltoseMaltotriose transport via diffusion (extracellular to periplasm) irreversible (MALTtexi)
   Maltose [extracellular space] → Maltose [periplasm]
   Rhea 33171, 33172; MetaNetX MNXR101364

20. Cytosine transport in via diffusion (MCSNtex)
   5-Methylcytosine [extracellular space] ⇌ 5-Methylcytosine [periplasm]

21. M xylene  outer membrane porin transport (M_Xylt1)
   M-Xylene [extracellular space] ⇌ M-Xylene [periplasm]
   MetaNetX MNXR101794

22. 7 Phenylheptanoic acid transport via diffusion  extracellular to periplasm (PHEHPAtexi)
   7 Phenylheptanoic acid [extracellular space] → 7 Phenylheptanoic acid [periplasm]

23. 6 Phenylhexanoic transport via diffusion  extracellular to periplasm (PHEHXAtexi)
   6 Phenylhexanoic acid [extracellular space] → 6 Phenylhexanoic acid [periplasm]

24. Heme ton dependend transport system  extracellular to periplasm (PHEMEtonex)
   H+ [periplasm] + Protoheme [extracellular space] → H+ [cytosol] + Protoheme [periplasm]
   Genes: k141_63_11

25. 8 Phenyloctanoic acid transport via diffusion  extracellular to periplasm (PHEOCTAtexi)
   8 Phenyloctanoic acid [extracellular space] → 8 Phenyloctanoic acid [periplasm]

26. 5 Phenylvaleric acid transport via diffusion  extracellular to periplasm (PHEPTtexi)
   5 phenylvaleric acid [extracellular space] → 5 phenylvaleric acid [periplasm]

27. Pentanoate transport via diffusion (extracellular to periplasm) (PTAtex)
   Pentanoate [extracellular space] ⇌ Pentanoate [periplasm]
   MetaNetX MNXR103320

28. P xylene  outer membrane porin transport (P_Xylt1)
   P-methyltoluene [extracellular space] ⇌ P-methyltoluene [periplasm]
   MetaNetX MNXR103388

29. R 3 Hydroxy acid transport diffusion C70  extracellular to periplasm (RHA70tex)
   3 hydroxyheptanoic acid [periplasm] ⇌ 3 hydroxyheptanoic acid [extracellular space]

30. R 3 Hydroxyphenyl acid transport diffusion C50  extracellularperiplasm (RHAP50tex)
   3 Hydroxy 5 phenylpentanoic acic [periplasm] ⇌ 3 Hydroxy 5 phenylpentanoic acic [extracellular space]

31. R 3 Hydroxyphenyl acid transport diffusion C60  extracellularperiplasm (RHAP60tex)
   3 Hydroxy 6 phenylhexanoic acid [periplasm] ⇌ 3 Hydroxy 6 phenylhexanoic acid [extracellular space]

32. R 3 Hydroxyphenyl acid transport diffusion C70  extracellularperiplasm (RHAP70tex)
   3 Hydroxy 7 phenylheptanoic acid [periplasm] ⇌ 3 Hydroxy 7 phenylheptanoic acid [extracellular space]

33. R 3 Hydroxyphenyl acid transport diffusion C80  extracellularperiplasm (RHAP80tex)
   3 Hydroxy 8 phenyloctanoic acid [periplasm] ⇌ 3 Hydroxy 8 phenyloctanoic acid [extracellular space]

34. Salmochelin S4 Fe III transport via ton system extracellular (SALCHS4FEtonex)
   H+ [periplasm] + Salmochelin-S4-Fe-III [extracellular space] → H+ [cytosol] + Salmochelin-S4-Fe-III [periplasm]
   Genes: k141_131_36 or k141_86_19 or k141_91_4
   MetaNetX MNXR104258

35. Siroheme ton dependend transport system  extracellular to periplasm (SHEMEtonex)
   H+ [periplasm] + Siroheme [extracellular space] → H+ [cytosol] + Siroheme [periplasm]
   Genes: k141_63_11

36. Trinitrotoluene transport via diffusion  extracellular to periplasm  irreversible (TNTtex)
   2 4 6 Trinitrotoluene [extracellular space] → 2 4 6 Trinitrotoluene [periplasm]

37. Toluene  outer membrane porin transport (TOLtex)
   Toluene [extracellular space] ⇌ Toluene [periplasm]
   MetaNetX MNXR104917

38. Tetracycline transport via TolC system (TTRCYCtpp)
   H+ [periplasm] + Tetracycline [periplasm] → H+ [cytosol] + Tetracycline [extracellular space]
   Genes: k141_18_22 or (k141_25_12 and k141_68_6) or (k141_25_12 and k141_79_2) or (k141_25_12 and k141_79_2 and k141_79_3)
   MetaNetX MNXR104977

39. Novobiocin transport via diffusion (extracellular to periplasm) (NOVBCNtex)
   Novobiocin [extracellular space] ⇌ Novobiocin [periplasm]
   Genes: none (spontaneous)
   Rhea 35175, 35176; MetaNetX MNXR102008

40. Novobiocin transport via TolC system (NOVBCNtpp)
   H+ [periplasm] + Novobiocin [periplasm] → H+ [cytosol] + Novobiocin [extracellular space]
   Genes: (k141_25_12 and k141_68_6) or (k141_25_12 and k141_79_2)
   MetaNetX MNXR102009

Genes: k141_18_22, k141_25_12, k141_68_6, k141_79_2, k141_79_3, k141_63_11, k141_86_19, k141_91_4, k141_131_36